Purine and Pyrimidine Biosynthesis in an organism or community that the file does not name
Subsystem of ModelinRefCondition_uagmda_c (bgoli/cbmpy-dev), a genome-scale metabolic model of an organism or community that the file does not name. It holds 17 reactions.
The model file names no subsystems; reactions are grouped by the subsystem or pathway that their identifiers have in BiGG, VMH, KEGG or MetaCyc, so a group may be only a fragment of its pathway.

reaction | equation | compartment | EC | gene rule | PMID
CTP synthase (glutamine) | ATP + H2O + L-Glutamine + UTP → ADP + 2 H+ + Phosphate + L-Glutamate + CTP | cytosol | 6.3.4.2 | - | -
aspartate carbamoyltransferase | L-Aspartate + Carbamoyl phosphate → H+ + Phosphate + N-Carbamoyl-L-aspartate | cytosol | 2.1.3.2 | - | -
dihydroorotase | H2O + (S)-Dihydroorotate ⇌ H+ + N-Carbamoyl-L-aspartate | cytosol | 3.5.2.3 | - | -
adenylosuccinate lyase | (S)-2-[5-Amino-1-(5-phospho-D-ribosyl)imidazole-4-carboxamido]succinate ⇌ 5-Amino-1-(5-Phospho-D-ribosyl)imidazole-4-carboxamide + Fumarate | cytosol | 4.3.2.2 | - | -
phosphoribosylaminoimidazolecarboxamide formyltransferase | 5-Amino-1-(5-Phospho-D-ribosyl)imidazole-4-carboxamide + 10-Formyltetrahydrofolate ⇌ 5-Formamido-1-(5-phospho-D-ribosyl)imidazole-4-carboxamide + 5,6,7,8-Tetrahydrofolate | cytosol | 2.1.2.3 | - | -
IMP cyclohydrolase | H2O + IMP ⇌ 5-Formamido-1-(5-phospho-D-ribosyl)imidazole-4-carboxamide | cytosol | 2.1.2.3, 3.5.4.10 | - | -
phosphoribosylglycinamide formyltransferase | 10-Formyltetrahydrofolate + N1-(5-Phospho-D-ribosyl)glycinamide ⇌ H+ + 5,6,7,8-Tetrahydrofolate + N2-Formyl-N1-(5-phospho-D-ribosyl)glycinamide | cytosol | 2.1.2.2 | - | -
phosphoribosylformylglycinamidine synthase | ATP + H2O + L-Glutamine + N2-Formyl-N1-(5-phospho-D-ribosyl)glycinamide → ADP + H+ + Phosphate + L-Glutamate + 2-(Formamido)-N1-(5-phospho-D-ribosyl)acetamidine | cytosol | 6.3.5.3 | - | -
phosphoribosylaminoimidazole synthase | ATP + 2-(Formamido)-N1-(5-phospho-D-ribosyl)acetamidine → ADP + 2 H+ + Phosphate + 5-amino-1-(5-phospho-D-ribosyl)imidazole | cytosol | 6.3.3.1 | - | -
adenylsuccinate lyase | N6-(1,2-Dicarboxyethyl)-AMP ⇌ AMP + Fumarate | cytosol | 4.3.2.2 | - | -
IMP dehydrogenase | NAD+ + H2O + IMP → H+ + NADH + Xanthosine 5'-phosphate | cytosol | 1.1.1.205 | - | -
GMP synthase | ATP + Ammonium + Xanthosine 5'-phosphate → 2 H+ + Diphosphate + AMP + GMP | cytosol | 6.3.5.2 | - | -
GMP synthase | ATP + H2O + L-Glutamine + Xanthosine 5'-phosphate → 2 H+ + Diphosphate + L-Glutamate + AMP + GMP | cytosol | 6.3.5.2 | - | -
adenylosuccinate synthase | GTP + L-Aspartate + IMP → 2 H+ + Phosphate + N6-(1,2-Dicarboxyethyl)-AMP + GDP | cytosol | 6.3.4.4 | - | -
orotidine-5'-phosphate decarboxylase | H+ + Orotidine 5'-phosphate → CO2 + UMP | cytosol | 4.1.1.23 | - | -
orotate phosphoribosyltransferase | Diphosphate + Orotidine 5'-phosphate ⇌ 5-Phospho-alpha-D-ribose 1-diphosphate + Orotate | cytosol | 2.4.2.10 | - | -
glutamine phosphoribosyldiphosphate amidotransferase | H2O + L-Glutamine + 5-Phospho-alpha-D-ribose 1-diphosphate → Diphosphate + L-Glutamate + 5-Phospho-beta-D-ribosylamine | cytosol | 2.4.2.14 | - | -